reduced_model_S36 (LewisLabUCSD/iCHO3K): PYRUVATE METABOLISM
Organism: an organism or community that the file does not name
24 reactions and 35 genes.

1. hydroxyacylglutathione hydrolase, mitochondrial, EC 3.1.2.6
   h2o + (r)-s-lactoylglutathionate(1-) → H+ + reduced glutathione + (r)-lactate  (mitochondrion)
   Genes: Hagh

2. lactaldehyde dehydrogenase, mitochondrial
   h2o + NAD+ + (s)-lactaldehyde → 2 H+ + NADH + (s)-lactate  (mitochondrion)
   Genes: Aldh6a1 or Aldh5a1 or Aldh4a1 or Aldh18a1 or Aldh2 or Aldh1b1

3. malic enzyme (NAD), mitochondrial, EC 1.1.1.38, 1.1.1.39
   NAD+ + (s)-malate(2-) → pyruvate + NADH + co2  (mitochondrion)
   Genes: Me2

4. pyruvate carboxylase, EC 6.4.1.1
   pyruvate + atp c10h12n5o13p3 + bicarbonate → H+ + oxaloacetate + adp c10h12n5o10p2 + phosphate  (mitochondrion)
   Genes: Pc

5. malic enzyme (NADP), EC 1.1.1.40
   NADP+ + (s)-malate(2-) → co2 + NADPH + pyruvate  (cytosol)
   Genes: Me1

6. malic enzyme (NADP), mitochondrial, EC 1.1.1.40
   NADP+ + (s)-malate(2-) → pyruvate + co2 + NADPH  (mitochondrion)
   Genes: Me3 or Me2

7. methyglyoxylate synthase 2 (from g3p)
   glyceraldehyde 3-phosphate → phosphate + methylglyoxal  (cytosol)

8. aldose reductase (methylglyoxal), EC 1.1.1, 1.1.1.-
   H+ + NADPH + methylglyoxal → NADP+ + acetol cytosol  (cytosol)
   Genes: LOC100751755 or Akr1b1 or Akr1a1

9. aldose reductase (acetol)
   H+ + NADPH + acetol cytosol → NADP+ + (s)-propane-1,2-diol  (cytosol)
   Genes: LOC100751755 or Akr1b1 or Akr1a1

10. alcohol dehydrogenase (L-1,2-propanediol)
   NAD+ + (s)-propane-1,2-diol → H+ + NADH + (s)-lactaldehyde  (cytosol)
   Genes: LOC100767633 or LOC100756617 or LOC100760081 or LOC100767061 or Adh7 or Adh5 or Adhfe1 or LOC100773005

11. alcohol dehydrogenase (L-lactaldehyde), EC 1.1.1.21, 1.1.1.6, 1.1.1.78
   NAD+ + (s)-lactaldehyde → H+ + NADH + methylglyoxal  (cytosol)
   Genes: LOC100767633 or LOC100756617 or LOC100760081 or LOC100767061 or Adh7 or Adh5 or Adhfe1 or LOC100773005

12. Glyoxylate Reductase (NADP+)
   H+ + NADPH + methylglyoxal → NADP+ + (r)-lactaldehyde  (cytosol)
   Genes: Grhpr

13. alcohol dehydrogenase (D-lactaldehyde)
   NAD+ + (r)-lactaldehyde → H+ + NADH + methylglyoxal  (cytosol)
   Genes: LOC100767633 or LOC100756617 or LOC100760081 or LOC100767061 or Adh7 or Adh5 or Adhfe1 or LOC100773005

14. D-lactaldehyde dehydrogenase
   NADP+ + (r)-lactaldehyde ⇌ H+ + NADPH + methylglyoxal  (cytosol)
   Genes: Grhpr

15. D-Lactaldehyde:NAD+ 1-oxidoreductase, EC 1.1.1.78, 1.1.1.79
   H+ + NADH + methylglyoxal → NAD+ + (r)-lactaldehyde  (cytosol)
   Genes: Akr1b1

16. D-Lactaldehyde:NAD+ oxidoreductase (glutathione-formylating)
   NAD+ + reduced glutathione + (r)-lactaldehyde ⇌ H+ + NADH + (r)-s-lactoylglutathionate(1-)  (cytosol)
   Genes: Adh5

17. hydroxyacylglutathione hydrolase, EC 3.1.2.6
   h2o + (r)-s-lactoylglutathionate(1-) → H+ + reduced glutathione + (r)-lactate  (cytosol)
   Genes: Hagh

18. lactaldehyde dehydrogenase, EC 1.2.1.23, 1.2.1.3
   h2o + NAD+ + (r)-lactaldehyde → 2 H+ + NADH + (r)-lactate  (cytosol)
   Genes: LOC100756470 or Aldh1a3 or LOC100755596 or LOC100757658 or LOC100757371 or Aldh7a1 or Aldh9a1 or Aldh3b2 or Aldh1a2

19. Propane-1,2-diol:NAD+ 1-oxidoreductase
   H+ + NADH + (r)-lactaldehyde → NAD+ + (r)-propane-1,2-diol  (cytosol)
   Genes: Akr1b1

20. alcohol dehydrogenase (D-1,2-propanediol), EC 1.1.1.77
   NAD+ + (r)-propane-1,2-diol → H+ + NADH + (r)-lactaldehyde  (cytosol)
   Genes: LOC100767633 or LOC100756617 or LOC100760081 or LOC100767061 or Adh7 or Adh5 or Adhfe1 or LOC100773005

21. Propane-1,2-diol:NADP+ 1-oxidoreductase, EC 1.1.1
   H+ + NADPH + (r)-lactaldehyde → NADP+ + (r)-propane-1,2-diol  (cytosol)
   Genes: Akr1a1 or LOC100757262 or Akr1b8 or Akr1b1

22. Propane-1, 2-Diol:NAD+ 1-Oxidoreductase
   H+ + NADPH + (s)-lactaldehyde → NADP+ + (r)-propane-1,2-diol  (cytosol)
   Genes: Akr1b1 or Akr1b8

23. lactaldehyde dehydrogenase, EC 1.2.1.22
   h2o + NAD+ + (s)-lactaldehyde → 2 H+ + NADH + (s)-lactate  (cytosol)
   Genes: LOC100756470 or Aldh1a3 or LOC100755596 or LOC100757658 or LOC100757371 or Aldh7a1 or Aldh9a1 or Aldh3b2 or Aldh1a2

24. L-Lactate Dehydrogenase, Cytosolic/Mitochondrial
   2 ferricytochrome c [mitochondrion] + (s)-lactate [cytosol] → 2 H+ [cytosol] + pyruvate [cytosol] + 2 ferrocytochrome c [mitochondrion]
   Genes: LOC100755925

Genes: LOC100767633, LOC100756617, LOC100760081, LOC100767061, Adh7, Adh5, Adhfe1, LOC100773005, LOC100751755, Akr1b1, Akr1a1, Hagh, Akr1b8, Grhpr, LOC100755925, LOC100756470, Aldh1a3, LOC100755596, LOC100757658, LOC100757371, Aldh7a1, Aldh9a1, Aldh3b2, Aldh1a2, Aldh6a1, Aldh5a1, Aldh4a1, Aldh18a1, Aldh2, Aldh1b1, Me2, Me1, Me3, Pc, LOC100757262